Transport, periplasmatic in Ralstonia pickettii OR214 (part 1 of 2)
Subsystem of AGORA2 Ralstonia pickettii OR214, a genome-scale metabolic model of Ralstonia pickettii OR214, version 2.01. It holds 293 reactions.

reaction | equation | compartment | EC | gene rule | PMID
26DAP_Mtex: meso-2,6-Diaminoheptanedioate diffusion extracellular to periplasm | meso-2,6-Diaminoheptanedioate [extracellular space] ⇌ meso-2,6-Diaminoheptanedioate [periplasm] | several | - | - | -
2HYOXPLACtex: 2-Hydroxyphenylacetate diffusion extracellular to periplasm | 2-Hydroxyphenylacetate [extracellular space] ⇌ 2-Hydroxyphenylacetate [periplasm] | several | - | - | -
2HYOXPLACt2rpp: 2-Hydroxyphenylacetate transport in via proton symport reversible, periplasmatic | 2-Hydroxyphenylacetate [periplasm] + H+ [periplasm] ⇌ 2-Hydroxyphenylacetate [cytosol] + H+ [cytosol] | several | - | - | -
34DHPHAtex: (3,4-dihydroxyphenyl)acetate diffusion extracellular to periplasm | (3,4-dihydroxyphenyl)acetate [extracellular space] ⇌ (3,4-dihydroxyphenyl)acetate [periplasm] | several | - | - | -
34DHPHAt2rpp: (3,4-dihydroxyphenyl)acetate transport in via proton symport reversible, periplasmatic | (3,4-dihydroxyphenyl)acetate [periplasm] + H+ [periplasm] ⇌ (3,4-dihydroxyphenyl)acetate [cytosol] + H+ [cytosol] | several | - | - | -
ACGAMtex: N-acetyl-D-glucosamine diffusion extracellular to periplasm | N-acetyl-D-glucosamine [extracellular space] ⇌ N-acetyl-D-glucosamine [periplasm] | several | - | - | -
ACGAptspp: N-Acetyl-D-glucosamine transport via PEP:Pyr PTS, periplasmatic | N-acetyl-D-glucosamine [periplasm] + Phosphoenolpyruvate [cytosol] → N-acetyl-D-glucosamine 6-phosphate(2-) [cytosol] + Pyruvate [cytosol] | several | - | - | -
PYRt2rpp: Transport of Pyruvate Reversible via Proton Symport, periplasmatic | H+ [periplasm] + Pyruvate [periplasm] ⇌ H+ [cytosol] + Pyruvate [cytosol] | several | - | - | -
ACtex: acetate diffusion extracellular to periplasm | Acetate [extracellular space] ⇌ Acetate [periplasm] | several | - | - | -
ACtrpp: acetate transporter, periplasmatic | Acetate [periplasm] ⇌ Acetate [cytosol] | several | - | - | -
ADOCBLtex: Adenosylcobalamin diffusion extracellular to periplasm | Adenosylcobalamin [extracellular space] ⇌ Adenosylcobalamin [periplasm] | several | - | - | -
ADOCBLabcpp: Adenosylcobalamin transport via ABC system, periplasmatic | Adenosylcobalamin [periplasm] + ATP [cytosol] + H2O [cytosol] → Adenosylcobalamin [cytosol] + ADP [cytosol] + H+ [cytosol] + phosphate [cytosol] | several | - | - | -
AKGtex: 2-Oxoglutarate diffusion extracellular to periplasm | 2-Oxoglutarate [extracellular space] ⇌ 2-Oxoglutarate [periplasm] | several | - | - | -
AKGt2rpp: 2-oxoglutarate reversible transport via symport, periplasmatic | 2-Oxoglutarate [periplasm] + H+ [periplasm] ⇌ 2-Oxoglutarate [cytosol] + H+ [cytosol] | several | - | - | -
ALAASPtex: L-alanyl-L-aspartate diffusion extracellular to periplasm | L-alanyl-L-aspartate [extracellular space] ⇌ L-alanyl-L-aspartate [periplasm] | several | - | - | -
ALAASPabcpp: L-alanyl-L-aspartate transport via ABC system, periplasmatic | L-alanyl-L-aspartate [periplasm] + ATP [cytosol] + H2O [cytosol] → ADP [cytosol] + L-alanyl-L-aspartate [cytosol] + H+ [cytosol] + phosphate [cytosol] | several | - | - | -
ALAGLNtex: L-alanyl-L-glutamine diffusion extracellular to periplasm | L-alanyl-L-glutamine [extracellular space] ⇌ L-alanyl-L-glutamine [periplasm] | several | - | - | -
ALAGLNabcpp: L-alanyl-L-glutamine transport via ABC system, periplasmatic | L-alanyl-L-glutamine [periplasm] + ATP [cytosol] + H2O [cytosol] → ADP [cytosol] + L-alanyl-L-glutamine [cytosol] + H+ [cytosol] + phosphate [cytosol] | several | - | - | -
ALAGLUtex: L-alanyl-L-glutamate diffusion extracellular to periplasm | L-alanyl-L-glutamate [extracellular space] ⇌ L-alanyl-L-glutamate [periplasm] | several | - | - | -
ALAGLUabcpp: L-alanyl-L-glutamate transport via ABC system, periplasmatic | L-alanyl-L-glutamate [periplasm] + ATP [cytosol] + H2O [cytosol] → ADP [cytosol] + L-alanyl-L-glutamate [cytosol] + H+ [cytosol] + phosphate [cytosol] | several | - | - | -
ALAGLYtex: L-alanylglycine diffusion extracellular to periplasm | L-alanylglycine [extracellular space] ⇌ L-alanylglycine [periplasm] | several | - | - | -
ALAGLYabcpp: L-alanylglycine transport via ABC system, periplasmatic | L-alanylglycine [periplasm] + ATP [cytosol] + H2O [cytosol] → ADP [cytosol] + L-alanylglycine [cytosol] + H+ [cytosol] + phosphate [cytosol] | several | - | - | -
ALAHIStex: L-alanyl-L-histidine diffusion extracellular to periplasm | L-alanyl-L-histidine [extracellular space] ⇌ L-alanyl-L-histidine [periplasm] | several | - | - | -
ALAHISabcpp: L-alanyl-L-histidine transport via ABC system, periplasmatic | L-alanyl-L-histidine [periplasm] + ATP [cytosol] + H2O [cytosol] → ADP [cytosol] + L-alanyl-L-histidine [cytosol] + H+ [cytosol] + phosphate [cytosol] | several | - | - | -
ALALEUtex: L-alanyl-L-leucine diffusion extracellular to periplasm | L-alanyl-L-leucine [extracellular space] ⇌ L-alanyl-L-leucine [periplasm] | several | - | - | -
ALALEUabcpp: L-alanyl-L-leucine transport via ABC system, periplasmatic | L-alanyl-L-leucine [periplasm] + ATP [cytosol] + H2O [cytosol] → ADP [cytosol] + L-alanyl-L-leucine [cytosol] + H+ [cytosol] + phosphate [cytosol] | several | - | - | -
ALATHRtex: L-alanyl-L-threonine diffusion extracellular to periplasm | L-alanyl-L-threonine [extracellular space] ⇌ L-alanyl-L-threonine [periplasm] | several | - | - | -
ALATHRabcpp: L-alanyl-L-threonine transport via ABC system, periplasmatic | L-alanyl-L-threonine [periplasm] + ATP [cytosol] + H2O [cytosol] → ADP [cytosol] + L-alanyl-L-threonine [cytosol] + H+ [cytosol] + phosphate [cytosol] | several | - | - | -
ALA_Ltex: L-alanine diffusion extracellular to periplasm | L-alanine [extracellular space] ⇌ L-alanine [periplasm] | several | - | - | -
ALAt2rpp: L-Alanine Reversible Transport via Proton Symport, periplasmatic | L-alanine [periplasm] + H+ [periplasm] ⇌ L-alanine [cytosol] + H+ [cytosol] | several | - | - | -
ALLTNtex: Allantoin diffusion extracellular to periplasm | Allantoin [extracellular space] ⇌ Allantoin [periplasm] | several | - | - | -
ALLTNt2rpp: Allatoin transport in via proton symport, periplasmatic | Allantoin [periplasm] + H+ [periplasm] ⇌ Allantoin [cytosol] + H+ [cytosol] | several | - | - | -
ARAB_Ltex: L-arabinose diffusion extracellular to periplasm | L-arabinose [extracellular space] ⇌ L-arabinose [periplasm] | several | - | - | -
ARBabcpp: L-arabinose transport via ABC system, periplasmatic | L-arabinose [periplasm] + ATP [cytosol] + H2O [cytosol] → ADP [cytosol] + L-arabinose [cytosol] + H+ [cytosol] + phosphate [cytosol] | several | 3.6.3.17 | - | -
ARBTtex: Arbutin diffusion extracellular to periplasm | Arbutin [extracellular space] ⇌ Arbutin [periplasm] | several | - | - | -
ARBTptspp: arbutin transport via PEP:Pyr PTS, periplasmatic | Arbutin [periplasm] + Phosphoenolpyruvate [cytosol] → Arbutin 6-phosphate [cytosol] + Pyruvate [cytosol] | several | - | - | -
ASN_Ltex: L-asparagine diffusion extracellular to periplasm | L-asparagine [extracellular space] ⇌ L-asparagine [periplasm] | several | - | - | -
ASNt2rpp: L-asparagine reversible transport via proton symport, periplasmatic | L-asparagine [periplasm] + H+ [periplasm] ⇌ L-asparagine [cytosol] + H+ [cytosol] | several | - | - | -
ASO3tex: arsenite diffusion extracellular to periplasm | arsenite [extracellular space] ⇌ arsenite [periplasm] | several | - | - | -
ASO3tpp: arsenite transport via diffusion, periplasmatic | arsenite [periplasm] ⇌ arsenite [cytosol] | several | - | - | -
ASO4tex: arsenate diffusion extracellular to periplasm | arsenate [extracellular space] ⇌ arsenate [periplasm] | several | - | - | -
ASO4tpp: Arsenate transport via permease, periplasmatic | arsenate [periplasm] ⇌ arsenate [cytosol] | several | - | - | -
ASP_Ltex: L-aspartate diffusion extracellular to periplasm | L-aspartate [extracellular space] ⇌ L-aspartate [periplasm] | several | - | - | -
ASPabcpp: L-aspartate transport via ABC system, periplasmatic | L-aspartate [periplasm] + ATP [cytosol] + H2O [cytosol] → ADP [cytosol] + L-aspartate [cytosol] + H+ [cytosol] + phosphate [cytosol] | several | 3.6.3.21 | - | -
ASPt2rpp: L-aspartate reversible transport via proton symport, periplasmatic | L-aspartate [periplasm] + H+ [periplasm] ⇌ L-aspartate [cytosol] + H+ [cytosol] | several | - | - | -
ASPt2_2ipp: Aspartate transport via proton symport (2 H) irreversible, periplasmatic | L-aspartate [periplasm] + 2 H+ [periplasm] → L-aspartate [cytosol] + 2 H+ [cytosol] | several | - | - | -
BHBtex: (R)-3-hydroxybutyrate diffusion extracellular to periplasm | (R)-3-hydroxybutyrate [extracellular space] ⇌ (R)-3-hydroxybutyrate [periplasm] | several | - | - | -
BHBtppp: Transport of (R)-3-hydroxybutanoate [extraorganism-cytosol](passive), periplasmatic | (R)-3-hydroxybutyrate [periplasm] ⇌ (R)-3-hydroxybutyrate [cytosol] | several | - | - | -
BUTSO3tex: butanesulfonate diffusion extracellular to periplasm | butanesulfonate [extracellular space] ⇌ butanesulfonate [periplasm] | several | - | - | -
BUTSO3abcpp: butanesulfonate transport via ABC system, periplasmatic | ATP [cytosol] + butanesulfonate [periplasm] + H2O [cytosol] → ADP [cytosol] + butanesulfonate [cytosol] + H+ [cytosol] + phosphate [cytosol] | several | - | - | -
CA2tex: calcium(2+) diffusion extracellular to periplasm | calcium(2+) [extracellular space] ⇌ calcium(2+) [periplasm] | several | 3.6.3.8 | - | -
CAt4ipp: Calcium transport via proton antiport, irreversible, periplasmatic | calcium(2+) [periplasm] + H+ [cytosol] → calcium(2+) [cytosol] + H+ [periplasm] | several | - | - | -
CBL1tex: Cob(I)alamin diffusion extracellular to periplasm | Cob(I)alamin [extracellular space] ⇌ Cob(I)alamin [periplasm] | several | - | - | -
CBL1abcpp: Cob(1)alamin transport via ABC system, periplasmatic | ATP [cytosol] + Cob(I)alamin [periplasm] + H2O [cytosol] → ADP [cytosol] + Cob(I)alamin [cytosol] + H+ [cytosol] + phosphate [cytosol] | several | 3.6.3.33 | - | -
CBL2tex: Cob(II)alamin diffusion extracellular to periplasm | Cob(II)alamin [extracellular space] ⇌ Cob(II)alamin [periplasm] | several | - | - | -
CBL2abcpp: Cob(II)alamin transport via ABC system, periplasmatic | ATP [cytosol] + Cob(II)alamin [periplasm] + H2O [cytosol] → ADP [cytosol] + Cob(II)alamin [cytosol] + H+ [cytosol] + phosphate [cytosol] | several | - | - | -
CD2abc1pp: cadmium transport out via ABC system, periplasmatic | ATP [cytosol] + Cadmium [cytosol] + H2O [cytosol] → ADP [cytosol] + Cadmium [periplasm] + H+ [cytosol] + phosphate [cytosol] | several | - | - | -
CD2t6rpp: cadmium transport out via antiport, reversible, periplasmatic | Cadmium [cytosol] + H+ [periplasm] + potassium [periplasm] ⇌ Cadmium [periplasm] + H+ [cytosol] + potassium [cytosol] | several | - | - | -
CD2tex: Cadmium diffusion extracellular to periplasm | Cadmium [extracellular space] ⇌ Cadmium [periplasm] | several | - | - | -
Kt1rpp: potassium transport via uniport reversible (facilitated diffusion), periplasmatic | potassium [periplasm] ⇌ potassium [cytosol] | several | - | - | -
ZN2t4pp: ZN2t4, periplasmatic | H+ [periplasm] + potassium [periplasm] + Zinc [cytosol] ⇌ H+ [cytosol] + potassium [cytosol] + Zinc [periplasm] | several | - | - | -
ZN2tex: Zinc diffusion extracellular to periplasm | Zinc [extracellular space] ⇌ Zinc [periplasm] | several | - | - | -
CELLBtex: cellobiose diffusion extracellular to periplasm | cellobiose [extracellular space] ⇌ cellobiose [periplasm] | several | - | - | -
CELBptspp: cellobiose transport via PEPPyr PTS, periplasmatic | cellobiose [periplasm] + Phosphoenolpyruvate [cytosol] → 6-Phospho-beta-D-glucosyl-(1,4)-D-glucose [cytosol] + Pyruvate [cytosol] | several | - | - | -
CGLYtex: L-cysteinylglycine diffusion extracellular to periplasm | L-cysteinylglycine [extracellular space] ⇌ L-cysteinylglycine [periplasm] | several | - | - | -
CGLYabcpp: L-cysteinylglycine transport via ABC system, periplasmatic | ATP [cytosol] + L-cysteinylglycine [periplasm] + H2O [cytosol] → ADP [cytosol] + L-cysteinylglycine [cytosol] + H+ [cytosol] + phosphate [cytosol] | several | - | - | -
CITtex: Citrate diffusion extracellular to periplasm | Citrate [extracellular space] ⇌ Citrate [periplasm] | several | - | - | -
CITt2pp: citrate transport in via proton symport, periplasmatic | Citrate [periplasm] + H+ [periplasm] → Citrate [cytosol] + H+ [cytosol] | several | - | - | -
CLtex: Chloride diffusion extracellular to periplasm | Chloride [extracellular space] ⇌ Chloride [periplasm] | several | - | - | -
r2137pp: Major Facilitator(MFS) TCDB:2.A.1.14.6, periplasmatic | Chloride [periplasm] ⇌ Chloride [cytosol] | several | - | - | -
CO2tex: carbon dioxide diffusion extracellular to periplasm | CO2 [extracellular space] ⇌ CO2 [periplasm] | several | - | - | -
CO2tpp: CO2 Transporter via Diffusion, periplasmatic | CO2 [periplasm] ⇌ CO2 [cytosol] | several | - | - | -
COBALT2tex: Co2+ diffusion extracellular to periplasm | Co2+ [extracellular space] ⇌ Co2+ [periplasm] | several | - | - | -
COBALTt5pp: cobalt transport in/out via permease (no H+), periplasmatic | Co2+ [cytosol] ⇌ Co2+ [periplasm] | several | - | - | -
CSNtex: cytosine diffusion extracellular to periplasm | cytosine [extracellular space] ⇌ cytosine [periplasm] | several | - | - | -
CSNt2pp: cytosine transport in via proton symport, periplasmatic | cytosine [periplasm] + H+ [periplasm] → cytosine [cytosol] + H+ [cytosol] | several | - | - | -
CU2tex: Cu2+ diffusion extracellular to periplasm | Cu2+ [extracellular space] ⇌ Cu2+ [periplasm] | several | - | - | -
Cuabcpp: Copper transport via ABC system, periplasmatic | ATP [cytosol] + Cu2+ [periplasm] + H2O [cytosol] → ADP [cytosol] + Cu2+ [cytosol] + H+ [cytosol] + phosphate [cytosol] | several | - | - | -
Cut1pp: Copper export via ATPase, periplasmatic | ATP [cytosol] + Cu2+ [cytosol] + H2O [cytosol] → ADP [cytosol] + Cu2+ [periplasm] + H+ [cytosol] + phosphate [cytosol] | several | - | - | -
CYS_Ltex: L-cysteine diffusion extracellular to periplasm | L-cysteine [extracellular space] ⇌ L-cysteine [periplasm] | several | - | - | -
DRIBtex: 2-deoxy-D-ribose diffusion extracellular to periplasm | 2-deoxy-D-ribose [extracellular space] ⇌ 2-deoxy-D-ribose [periplasm] | several | - | - | -
DRIBabcpp: Deoxyribose transport via ABC system, periplasmatic | ATP [cytosol] + 2-deoxy-D-ribose [periplasm] + H2O [cytosol] → ADP [cytosol] + 2-deoxy-D-ribose [cytosol] + H+ [cytosol] + phosphate [cytosol] | several | - | - | -
ETHSO3tex: ethanesulfonate diffusion extracellular to periplasm | ethanesulfonate [extracellular space] ⇌ ethanesulfonate [periplasm] | several | - | - | -
ETHSO3abcpp: ethanesulfonate transport via ABC system, periplasmatic | ATP [cytosol] + ethanesulfonate [periplasm] + H2O [cytosol] → ADP [cytosol] + ethanesulfonate [cytosol] + H+ [cytosol] + phosphate [cytosol] | several | - | - | -
FE2tex: Fe2+ diffusion extracellular to periplasm | Fe2+ [extracellular space] ⇌ Fe2+ [periplasm] | several | - | - | -
FE2abcpp: iron (II) transport via ABC system, periplasmatic | ATP [cytosol] + Fe2+ [periplasm] + H2O [cytosol] → ADP [cytosol] + Fe2+ [cytosol] + H+ [cytosol] + phosphate [cytosol] | several | - | - | -
FE3tex: Fe3+ diffusion extracellular to periplasm | Fe3+ [extracellular space] ⇌ Fe3+ [periplasm] | several | - | - | -
FE3abcpp: iron (III) transport via ABC system, periplasmatic | ATP [cytosol] + Fe3+ [periplasm] + H2O [cytosol] → ADP [cytosol] + Fe3+ [cytosol] + H+ [cytosol] + phosphate [cytosol] | several | 3.6.3.30 | - | -
FORtex: Formate diffusion extracellular to periplasm | Formate [extracellular space] ⇌ Formate [periplasm] | several | - | - | -
FORtpp: formate transport via diffusion, periplasmatic | Formate [periplasm] ⇌ Formate [cytosol] | several | - | - | -
FRUtex: D-Fructose diffusion extracellular to periplasm | D-Fructose [extracellular space] ⇌ D-Fructose [periplasm] | several | - | - | -
FRUptspp: D-fructose transport via PEP:Pyr PTS, periplasmatic | D-Fructose [periplasm] + Phosphoenolpyruvate [cytosol] → D-Fructose 1-phosphate [cytosol] + Pyruvate [cytosol] | several | - | - | -
FUMtex: Fumarate diffusion extracellular to periplasm | Fumarate [extracellular space] ⇌ Fumarate [periplasm] | several | - | - | -
FUMt2_2pp: Fumarate transport via proton symport (2 H), periplasmatic | Fumarate [periplasm] + 2 H+ [periplasm] → Fumarate [cytosol] + 2 H+ [cytosol] | several | - | - | -
FUMtpp: Fumarate transport via diffusion, periplasmatic | Fumarate [cytosol] ⇌ Fumarate [periplasm] | several | - | - | -
GALCT_Dtex: D-Galactarate diffusion extracellular to periplasm | D-Galactarate [extracellular space] ⇌ D-Galactarate [periplasm] | several | - | - | -
GALACtpp: galactarate transport in via proton symport, periplasmatic | D-Galactarate [periplasm] + H+ [periplasm] ⇌ D-Galactarate [cytosol] + H+ [cytosol] | several | - | - | -
GALTtex: galactitol diffusion extracellular to periplasm | galactitol [extracellular space] ⇌ galactitol [periplasm] | several | - | - | -
GALTptspp: Galactitol transport via PEP:Pyr PTS, periplasmatic | galactitol [periplasm] + Phosphoenolpyruvate [cytosol] → Galactitol 1-phosphate [cytosol] + Pyruvate [cytosol] | several | - | - | -
GALURt2rpp: galacturonate transport in via proton symport, periplasmatic | D-Galacturonate [cytosol] + H+ [cytosol] ⇌ D-Galacturonate [periplasm] + H+ [periplasm] | several | - | - | -
GALURtex: D-Galacturonate diffusion extracellular to periplasm | D-Galacturonate [extracellular space] ⇌ D-Galacturonate [periplasm] | several | - | - | -
GALtex: D-Galactose diffusion extracellular to periplasm | D-Galactose [extracellular space] ⇌ D-Galactose [periplasm] | several | - | - | -
GALabcpp: D-galactose transport via ABC system, periplasmatic | ATP [cytosol] + D-Galactose [periplasm] + H2O [cytosol] → ADP [cytosol] + D-Galactose [cytosol] + H+ [cytosol] + phosphate [cytosol] | several | 3.6.3.17 | - | -
GAMtex: D-Glucosamine diffusion extracellular to periplasm | D-Glucosamine [extracellular space] ⇌ D-Glucosamine [periplasm] | several | - | - | -
GAMptspp: D-glucosamine transport via PEP:Pyr PTS, periplasmatic | D-Glucosamine [periplasm] + Phosphoenolpyruvate [cytosol] → D-Glucosamine 6-phosphate [cytosol] + Pyruvate [cytosol] | several | - | - | -
GCALDtex: glycolaldehyde diffusion extracellular to periplasm | glycolaldehyde [extracellular space] ⇌ glycolaldehyde [periplasm] | several | - | - | -
GCALDtpp: Glycoaldehydye reversible transport, periplasmatic | glycolaldehyde [periplasm] ⇌ glycolaldehyde [cytosol] | several | - | - | -
GLCNtex: D-gluconate diffusion extracellular to periplasm | D-gluconate [extracellular space] ⇌ D-gluconate [periplasm] | several | - | - | -
GLCNt2rpp: D-gluconate transport via proton symport, reversible, periplasmatic | D-gluconate [periplasm] + H+ [periplasm] ⇌ D-gluconate [cytosol] + H+ [cytosol] | several | - | - | -
GLCRtex: D-glucarate(2-) diffusion extracellular to periplasm | D-glucarate(2-) [extracellular space] ⇌ D-glucarate(2-) [periplasm] | several | - | - | -
GLCRt2pp: glucarate transport in via proton symport, periplasmatic | D-glucarate(2-) [periplasm] + H+ [periplasm] ⇌ D-glucarate(2-) [cytosol] + H+ [cytosol] | several | - | - | -
GLCURtex: D-glucuronate diffusion extracellular to periplasm | D-glucuronate [extracellular space] ⇌ D-glucuronate [periplasm] | several | - | - | -
GLCURt2rpp: glucuronate transport in via proton symport, periplasmatic | D-glucuronate [periplasm] + H+ [periplasm] ⇌ D-glucuronate [cytosol] + H+ [cytosol] | several | - | - | -
GLC_Dtex: D-glucose diffusion extracellular to periplasm | D-glucose [extracellular space] ⇌ D-glucose [periplasm] | several | - | - | -
GLCabcpp: D-glucose transport via ABC system, periplasmatic | ATP [cytosol] + D-glucose [periplasm] + H2O [cytosol] → ADP [cytosol] + D-glucose [cytosol] + H+ [cytosol] + phosphate [cytosol] | several | 3.6.3.17 | - | -
GLCptspp: D-glucose transport via PEP:Pyr PTS, periplasmatic | D-glucose [periplasm] + Phosphoenolpyruvate [cytosol] → D-Glucose 6-phosphate [cytosol] + Pyruvate [cytosol] | several | - | - | -
GLU_Ltex: L-glutamate diffusion extracellular to periplasm | L-glutamate [extracellular space] ⇌ L-glutamate [periplasm] | several | - | - | -
GLUabcpp: L-glutamate transport via ABC system, periplasmatic | ATP [cytosol] + L-glutamate [periplasm] + H2O [cytosol] → ADP [cytosol] + L-glutamate [cytosol] + H+ [cytosol] + phosphate [cytosol] | several | 3.6.3.21 | - | -
GLUt2rpp: L-glutamate transport via proton symport, reversible, periplasmatic | L-glutamate [periplasm] + H+ [periplasm] ⇌ L-glutamate [cytosol] + H+ [cytosol] | several | - | - | -
r1144pp: Major Facilitator (Mfs) Tcdb:2.A.18.6.3, periplasmatic | L-glutamate [periplasm] + Sodium [periplasm] → L-glutamate [cytosol] + Sodium [cytosol] | several | - | - | -
GLYASNtex: Glycyl-L-asparagine diffusion extracellular to periplasm | Glycyl-L-asparagine [extracellular space] ⇌ Glycyl-L-asparagine [periplasm] | several | - | - | -
GLYASNabcpp: Glycyl-L-asparagine transport via ABC system, periplasmatic | ATP [cytosol] + Glycyl-L-asparagine [periplasm] + H2O [cytosol] → ADP [cytosol] + Glycyl-L-asparagine [cytosol] + H+ [cytosol] + phosphate [cytosol] | several | - | - | -
GLYASPtex: Glycyl-L-aspartate diffusion extracellular to periplasm | Glycyl-L-aspartate [extracellular space] ⇌ Glycyl-L-aspartate [periplasm] | several | - | - | -
GLYASPabcpp: Glycyl-L-aspartate transport via ABC system, periplasmatic | ATP [cytosol] + Glycyl-L-aspartate [periplasm] + H2O [cytosol] → ADP [cytosol] + Glycyl-L-aspartate [cytosol] + H+ [cytosol] + phosphate [cytosol] | several | - | - | -
GLYBtex: glycine betaine diffusion extracellular to periplasm | glycine betaine [extracellular space] ⇌ glycine betaine [periplasm] | several | - | - | -
GLYBabcpp: Glycine betaine transport via ABC system, periplasmatic | ATP [cytosol] + glycine betaine [periplasm] + H2O [cytosol] → ADP [cytosol] + glycine betaine [cytosol] + H+ [cytosol] + phosphate [cytosol] | several | - | - | -
GLYC3Ptex: Glycerol 3-phosphate diffusion extracellular to periplasm | Glycerol 3-phosphate [extracellular space] ⇌ Glycerol 3-phosphate [periplasm] | several | - | - | -
GLYC3Pabcpp: sn-Glycerol 3-phosphate transport via ABC system, periplasmatic | ATP [cytosol] + Glycerol 3-phosphate [periplasm] + H2O [cytosol] → ADP [cytosol] + Glycerol 3-phosphate [cytosol] + H+ [cytosol] + phosphate [cytosol] | several | 3.6.3.20 | - | -
GLYCYStex: Gly-Cys diffusion extracellular to periplasm | Gly-Cys [extracellular space] ⇌ Gly-Cys [periplasm] | several | - | - | -
GLYCYSabcpp: Gly-Cys ABC transporter, periplasmatic | ATP [cytosol] + Gly-Cys [periplasm] + H2O [cytosol] → ADP [cytosol] + Gly-Cys [cytosol] + H+ [cytosol] + phosphate [cytosol] | several | - | - | -
GLYCtex: Glycerol diffusion extracellular to periplasm | Glycerol [extracellular space] ⇌ Glycerol [periplasm] | several | - | - | -
GLYCtpp: Glycerol Transport via Channel, periplasmatic | Glycerol [cytosol] ⇌ Glycerol [periplasm] | several | - | - | -
GLYGLNtex: Glycyl-L-glutamine diffusion extracellular to periplasm | Glycyl-L-glutamine [extracellular space] ⇌ Glycyl-L-glutamine [periplasm] | several | - | - | -
GLYGLNabcpp: Glycyl-L-glutamine transport via ABC system, periplasmatic | ATP [cytosol] + Glycyl-L-glutamine [periplasm] + H2O [cytosol] → ADP [cytosol] + Glycyl-L-glutamine [cytosol] + H+ [cytosol] + phosphate [cytosol] | several | - | - | -
GLYGLUtex: Glycyl-L-glutamate diffusion extracellular to periplasm | Glycyl-L-glutamate [extracellular space] ⇌ Glycyl-L-glutamate [periplasm] | several | - | - | -
GLYGLUabcpp: Glycyl-L-glutamate transport via ABC system, periplasmatic | ATP [cytosol] + Glycyl-L-glutamate [periplasm] + H2O [cytosol] → ADP [cytosol] + Glycyl-L-glutamate [cytosol] + H+ [cytosol] + phosphate [cytosol] | several | - | - | -
GLYLEUtex: Glycylleucine diffusion extracellular to periplasm | Glycylleucine [extracellular space] ⇌ Glycylleucine [periplasm] | several | - | - | -
GLYLEUPEPT1tcpp: Transport of Glycylleucine by the Apical Pept1 Amino Acid Transporters, periplasmatic | Glycylleucine [periplasm] + H+ [periplasm] → Glycylleucine [cytosol] + H+ [cytosol] | several | - | - | -
GLYMETtex: Glycyl-L-methionine diffusion extracellular to periplasm | Glycyl-L-methionine [extracellular space] ⇌ Glycyl-L-methionine [periplasm] | several | - | - | -
GLYMETabcpp: Glycyl-L-methionine transport via ABC system, periplasmatic | ATP [cytosol] + Glycyl-L-methionine [periplasm] + H2O [cytosol] → ADP [cytosol] + Glycyl-L-methionine [cytosol] + H+ [cytosol] + phosphate [cytosol] | several | - | - | -
GLYPHEtex: Glycylphenylalanine diffusion extracellular to periplasm | Glycylphenylalanine [extracellular space] ⇌ Glycylphenylalanine [periplasm] | several | - | - | -
GLYPHEabcpp: Glycyl-L-phenylalanine transport via ABC system, periplasmatic | ATP [cytosol] + Glycylphenylalanine [periplasm] + H2O [cytosol] → ADP [cytosol] + Glycylphenylalanine [cytosol] + H+ [cytosol] + phosphate [cytosol] | several | - | - | -
GLYPROtex: Glycylproline diffusion extracellular to periplasm | Glycylproline [extracellular space] ⇌ Glycylproline [periplasm] | several | - | - | -
GLYPROabcpp: Glycyl-L-proline transport via ABC system, periplasmatic | ATP [cytosol] + Glycylproline [periplasm] + H2O [cytosol] → ADP [cytosol] + Glycylproline [cytosol] + H+ [cytosol] + phosphate [cytosol] | several | - | - | -